One subsystem of Rectum.out.p_ctg.gfa.seq.fa.len.circular.fa.058 (ParkinsonLab/ChickenGIT_modeling), a genome-scale metabolic model of an organism or community that the file does not name: 39 reactions and 10 genes.

- 2-Phospho-D-glycerate <=> H2O + Phosphoenolpyruvate in the cytosol. 2-phospho-D-glycerate hydro-lyase (phosphoenolpyruvate-forming) (EC 4.2.1.11), encoded by Rectum_out_p_ctg_gfa_seq_fa_len_circular_475646_476890. KEGG R00658; MetaNetX MNXR97932.
- H+ + ADP + Phosphoenolpyruvate => ATP + Pyruvate in the cytosol. ATP:pyruvate 2-O-phosphotransferase (EC 2.7.1.40), encoded by Rectum_out_p_ctg_gfa_seq_fa_len_circular_577038_578408. KEGG R00200; MetaNetX MNXR103371.
- H+ + Phosphoenolpyruvate + GDP => Pyruvate + GTP in the cytosol. GTP:pyruvate 2-O-phosphotransferase (EC 2.7.1.40), encoded by Rectum_out_p_ctg_gfa_seq_fa_len_circular_577038_578408. KEGG R00430; MetaNetX MNXR100460.
- H+ + Phosphoenolpyruvate + CDP => Pyruvate + CTP in the cytosol. CTP:pyruvate 2-O-phosphotransferase (EC 2.7.1.40), encoded by Rectum_out_p_ctg_gfa_seq_fa_len_circular_577038_578408. KEGG R00572; MetaNetX MNXR103373.
- CTP + D-fructose-6-phosphate => H+ + CDP + D-fructose-1,6-bisphosphate in the cytosol. CTP:D-fructose-6-phosphate 1-phosphotransferase (EC 2.7.1.11), encoded by Rectum_out_p_ctg_gfa_seq_fa_len_circular_592824_593960. KEGG R00767; MetaNetX MNXR106674.
- D-fructose-1,6-bisphosphate <=> Glycerone-phosphate + Glyceraldehyde3-phosphate in the cytosol. D-fructose-1,6-bisphosphate D-glyceraldehyde-3-phosphate-lyase (glycerone-phosphate-forming) (EC 4.1.2.13, 4.1.2.7), encoded by Rectum_out_p_ctg_gfa_seq_fa_len_circular_643354_644289. KEGG R01068; MetaNetX MNXR99459.
- Glyceraldehyde3-phosphate <=> Glycerone-phosphate in the cytosol. D-glyceraldehyde-3-phosphate aldose-ketose-isomerase (EC 5.3.1.1), encoded by Rectum_out_p_ctg_gfa_seq_fa_len_circular_1182623_1181880. KEGG R01015; MetaNetX MNXR104918.
- Sedoheptulose 1,7-bisphosphate <=> Glycerone-phosphate + D-Erythrose4-phosphate in the cytosol. Sedoheptulose 1,7-bisphosphate D-glyceraldehyde-3-phosphate-lyase (EC 4.1.2.13, 4.1.2.7), encoded by Rectum_out_p_ctg_gfa_seq_fa_len_circular_643354_644289. KEGG R01829; MetaNetX MNXR99461.
- D-fructose-1-phosphate <=> Glycerone-phosphate + D-Glyceraldehyde in the cytosol. D-Fructose 1-phosphate D-glyceraldehyde-3-phosphate-lyase (EC 4.1.2.13, 4.1.2.7), encoded by Rectum_out_p_ctg_gfa_seq_fa_len_circular_643354_644289. KEGG R02568; MetaNetX MNXR99460.
- 1,6-di-O-phosphonato-beta-D-fructofuranose <=> Glycerone-phosphate + Glyceraldehyde3-phosphate in the cytosol. beta-D-fructose-1,6-bisphosphate D-glyceraldehyde-3-phosphate-lyase (glycerone-phosphate-forming) (EC 4.1.2.13, 4.1.2.7), encoded by Rectum_out_p_ctg_gfa_seq_fa_len_circular_643354_644289.
- Phosphate + NAD + Glyceraldehyde3-phosphate <=> H+ + NADH + 1,3-Bisphospho-D-glycerate in the cytosol. D-Glyceraldehyde-3-phosphate:NAD+ oxidoreductase(phosphorylating) (EC 1.2.1.12), encoded by Rectum_out_p_ctg_gfa_seq_fa_len_circular_1185445_1184453. KEGG R01061; MetaNetX MNXR100040.
- ATP + 3-Phosphoglycerate <=> ADP + 1,3-Bisphospho-D-glycerate in the cytosol. ATP:3-phospho-D-glycerate 1-phosphotransferase (EC 2.7.2.3), encoded by Rectum_out_p_ctg_gfa_seq_fa_len_circular_1183875_1182694. KEGG R01512; MetaNetX MNXR102538.
- CTP + Sedoheptulose7-phosphate => H+ + CDP + Sedoheptulose 1,7-bisphosphate in the cytosol. CTP:Sedoheptulose 7-phosphate 1-phosphotransferase (EC 2.7.1.11), encoded by Rectum_out_p_ctg_gfa_seq_fa_len_circular_592824_593960.
- CTP + D-Tagatose 6-phosphate => H+ + CDP + D-Tagatose 1,6-biphosphate in the cytosol. CTP:D-Tagatose 6-phosphate 1-phosphotransferase (EC 2.7.1.11), encoded by Rectum_out_p_ctg_gfa_seq_fa_len_circular_592824_593960. KEGG R03237; MetaNetX MNXR108039.
- CTP + 6-O-phosphonato-beta-D-fructofuranose => H+ + CDP + 1,6-di-O-phosphonato-beta-D-fructofuranose in the cytosol. CTP:D-fructose-6-phosphate 1-phosphotransferase (EC 2.7.1.11), encoded by Rectum_out_p_ctg_gfa_seq_fa_len_circular_592824_593960.
- H+ + UDP + Phosphoenolpyruvate => Pyruvate + UTP in the cytosol. UTP:pyruvate 2-O-phosphotransferase (EC 2.7.1.40), encoded by Rectum_out_p_ctg_gfa_seq_fa_len_circular_577038_578408. KEGG R00659; MetaNetX MNXR103372.
- UTP + D-fructose-6-phosphate => H+ + UDP + D-fructose-1,6-bisphosphate in the cytosol. UTP:D-fructose-6-phosphate 1-phosphotransferase (EC 2.7.1.11), encoded by Rectum_out_p_ctg_gfa_seq_fa_len_circular_592824_593960. KEGG R00769; MetaNetX MNXR106676.
- UTP + Sedoheptulose7-phosphate => H+ + UDP + Sedoheptulose 1,7-bisphosphate in the cytosol. UTP:Sedoheptulose 7-phosphate 1-phosphotransferase (EC 2.7.1.11), encoded by Rectum_out_p_ctg_gfa_seq_fa_len_circular_592824_593960.
- UTP + D-Tagatose 6-phosphate => H+ + UDP + D-Tagatose 1,6-biphosphate in the cytosol. UTP:D-Tagatose 6-phosphate 1-phosphotransferase (EC 2.7.1.11), encoded by Rectum_out_p_ctg_gfa_seq_fa_len_circular_592824_593960. KEGG R03238; MetaNetX MNXR108040.
- UTP + 6-O-phosphonato-beta-D-fructofuranose => H+ + UDP + 1,6-di-O-phosphonato-beta-D-fructofuranose in the cytosol. UTP:D-fructose-6-phosphate 1-phosphotransferase (EC 2.7.1.11), encoded by Rectum_out_p_ctg_gfa_seq_fa_len_circular_592824_593960.
- H+ + Phosphoenolpyruvate + IDP => Pyruvate + ITP in the cytosol. ITP:pyruvate 2-O-phosphotransferase (EC 2.7.1.40), encoded by Rectum_out_p_ctg_gfa_seq_fa_len_circular_577038_578408. KEGG R00724; MetaNetX MNXR103374.
- ITP + D-fructose-6-phosphate => H+ + IDP + D-fructose-1,6-bisphosphate in the cytosol. ITP:D-fructose-6-phosphate 1-phosphotransferase (EC 2.7.1.11), encoded by Rectum_out_p_ctg_gfa_seq_fa_len_circular_592824_593960. KEGG R00770; MetaNetX MNXR106677.
- ITP + Sedoheptulose7-phosphate => H+ + IDP + Sedoheptulose 1,7-bisphosphate in the cytosol. ITP:Sedoheptulose 7-phosphate 1-phosphotransferase (EC 2.7.1.11), encoded by Rectum_out_p_ctg_gfa_seq_fa_len_circular_592824_593960.
- ITP + D-Tagatose 6-phosphate => H+ + IDP + D-Tagatose 1,6-biphosphate in the cytosol. ITP:D-Tagatose 6-phosphate 1-phosphotransferase (EC 2.7.1.11), encoded by Rectum_out_p_ctg_gfa_seq_fa_len_circular_592824_593960. KEGG R03239; MetaNetX MNXR108041.
- ITP + 6-O-phosphonato-beta-D-fructofuranose => H+ + IDP + 1,6-di-O-phosphonato-beta-D-fructofuranose in the cytosol. ITP:D-fructose-6-phosphate 1-phosphotransferase (EC 2.7.1.11), encoded by Rectum_out_p_ctg_gfa_seq_fa_len_circular_592824_593960.
- H+ + Phosphoenolpyruvate + dADP => Pyruvate + dATP in the cytosol. dATP:pyruvate 2-O-phosphotransferase (EC 2.7.1.40), encoded by Rectum_out_p_ctg_gfa_seq_fa_len_circular_577038_578408. KEGG R01138; MetaNetX MNXR97145.
- H+ + Phosphoenolpyruvate + dGDP => Pyruvate + dGTP in the cytosol. dGTP:pyruvate 2-O-phosphotransferase (EC 2.7.1.40), encoded by Rectum_out_p_ctg_gfa_seq_fa_len_circular_577038_578408. KEGG R01858; MetaNetX MNXR95613.
- H+ + Phosphoenolpyruvate + NDP => Pyruvate + NTP in the cytosol. NTP:pyruvate O2-phosphotransferase (EC 2.7.1.40), encoded by Rectum_out_p_ctg_gfa_seq_fa_len_circular_577038_578408. KEGG R02320; MetaNetX MNXR107441.
- D-glucose-6-phosphate <=> D-fructose-6-phosphate in the cytosol. D-glucose-6-phosphate aldose-ketose-isomerase (EC 5.3.1.9), encoded by Rectum_out_p_ctg_gfa_seq_fa_len_circular_574890_576131. KEGG R00771; MetaNetX MNXR106678.
- ATP + D-fructose-6-phosphate => H+ + ADP + D-fructose-1,6-bisphosphate in the cytosol. ATP:D-fructose-6-phosphate 1-phosphotransferase (EC 2.7.1.11), encoded by Rectum_out_p_ctg_gfa_seq_fa_len_circular_592824_593960. KEGG R00756; MetaNetX MNXR106666.
- beta-D-Glucose 6-phosphate <=> D-fructose-6-phosphate in the cytosol. beta-D-Glucose 6-phosphate ketol-isomerase (EC 5.3.1.9), encoded by Rectum_out_p_ctg_gfa_seq_fa_len_circular_574890_576131.
- H2O + DPG => Phosphate + 2 H+ + 3-Phosphoglycerate in the cytosol. 2,3-bisphospho-D-glycerate 2-phosphohydrolase (EC 5.4.2.11, 3.1.3.13), no gene assigned.
- 2-Phospho-D-glycerate <=> 3-Phosphoglycerate in the cytosol. 2-Phospho-D-glycerate 2,3-phosphomutase (EC 5.4.2.12), encoded by Rectum_out_p_ctg_gfa_seq_fa_len_circular_1181723_1180209. KEGG R01518; MetaNetX MNXR102547.
- ATP + Sedoheptulose7-phosphate => H+ + ADP + Sedoheptulose 1,7-bisphosphate in the cytosol. ATP:Sedoheptulose 7-phosphate 1-phosphotransferase (EC 2.7.1.11), encoded by Rectum_out_p_ctg_gfa_seq_fa_len_circular_592824_593960. KEGG R01843; MetaNetX MNXR102510.
- D-glucose-6-phosphate <=> beta-D-Glucose 6-phosphate in the cytosol. alpha-D-Glucose 6-phosphate ketol-isomerase (EC 5.3.1.9), encoded by Rectum_out_p_ctg_gfa_seq_fa_len_circular_574890_576131.
- ATP + D-Tagatose 6-phosphate => H+ + ADP + D-Tagatose 1,6-biphosphate in the cytosol. ATP:D-tagatose-6-phosphate 1-phosphotransferase (EC 2.7.1.11), encoded by Rectum_out_p_ctg_gfa_seq_fa_len_circular_290555_291463 or Rectum_out_p_ctg_gfa_seq_fa_len_circular_592824_593960. KEGG R03236; MetaNetX MNXR102509.
- 3-Phospho-D-erythronate <=> H2O + Phosphoenol-4-deoxy-3-tetrulosonate in the cytosol. 3-Phospho-D-erythronate hydro-lyase (EC 4.2.1.11), encoded by Rectum_out_p_ctg_gfa_seq_fa_len_circular_475646_476890. KEGG R04206; MetaNetX MNXR108733.
- 6-O-phosphonato-alpha-D-glucopyranose <=> 6-O-phosphonato-beta-D-fructofuranose in the cytosol. alpha-D-Glucose 6-phosphate ketol-isomerase (EC 5.3.1.9), encoded by Rectum_out_p_ctg_gfa_seq_fa_len_circular_574890_576131.
- ATP + 6-O-phosphonato-beta-D-fructofuranose => H+ + ADP + 1,6-di-O-phosphonato-beta-D-fructofuranose in the cytosol. ATP:D-fructose-6-phosphate 1-phosphotransferase (EC 2.7.1.11), encoded by Rectum_out_p_ctg_gfa_seq_fa_len_circular_592824_593960.

Genes: Rectum_out_p_ctg_gfa_seq_fa_len_circular_577038_578408, Rectum_out_p_ctg_gfa_seq_fa_len_circular_475646_476890, Rectum_out_p_ctg_gfa_seq_fa_len_circular_592824_593960, Rectum_out_p_ctg_gfa_seq_fa_len_circular_574890_576131, Rectum_out_p_ctg_gfa_seq_fa_len_circular_1182623_1181880, Rectum_out_p_ctg_gfa_seq_fa_len_circular_1185445_1184453, Rectum_out_p_ctg_gfa_seq_fa_len_circular_643354_644289, Rectum_out_p_ctg_gfa_seq_fa_len_circular_1183875_1182694, Rectum_out_p_ctg_gfa_seq_fa_len_circular_1181723_1180209, Rectum_out_p_ctg_gfa_seq_fa_len_circular_290555_291463

Subsystem: glycolysis III (from glucose)